One subsystem of Lactobacillus casei M36 (Tjmoutinho/Lactobacillus), a genome-scale metabolic model of Lacticaseibacillus casei M36: 3 reactions and 2 genes.
The model file names no subsystems; reactions are grouped by the subsystem or pathway that their identifiers have in BiGG, VMH, KEGG or MetaCyc, so a group may be only a fragment of its pathway.

reaction | equation | compartment | EC | gene rule | PMID
ATP:riboflavin 5'-phosphotransferase | ATP + Riboflavin <-> ADP + FMN + H+ | cytosol | 2.7.1.26 | 1051657_._3_._peg_._1875 and 1051657_._3_._peg_._1875 | -
ATP:FMN adenylyltransferase | ATP + FMN -> PPi + FAD | cytosol | 2.7.7.2 | 1051657_._3_._peg_._1875 and 1051657_._3_._peg_._1875 | -
2,5-Diamino-6-hydroxy-4-(5-phosphoribosylamino)-pyrimidine 2-aminohydrolase | H2O + H+ + 2,5-Diamino-6-(5'-phosphoribosylamino)-4-pyrimidineone -> NH3 + 5-Amino-6--5-phosphoribosylaminouracil | cytosol | 3.5.4.26 | 1051657_._3_._peg_._1402 | -

Subsystem: Riboflavin metabolism